KBase model GCF_000027305.1: Porphyrin and chlorophyll metabolism
Organism: Haemophilus influenzae Rd KW20
18 reactions and 3 genes.
The model file names no subsystems; reactions are grouped by the subsystem or pathway that their identifiers have in BiGG, VMH, KEGG or MetaCyc, so a group may be only a fragment of its pathway.

1. L-Glutamate:tRNA(Glu) ligase (AMP-forming), EC 6.1.1.17, 6.1.1.24
   ATP + L-Glutamate + tRNA-Glu → PPi + AMP + H+ + L-Glutamyl-tRNA-Glu  (cytosol)
   Genes: HI0274
   KEGG R05578

2. Fe(II):oxygen oxidoreductase, EC 1.16.3.1
   O2 + 4 H+ + 4 Fe2+ ⇌ 2 H2O + 4 fe3  (cytosol)
   Genes: HI1349
   KEGG R00078

3. Nicotinate-nucleotide:dimethylbenzimidazole phospho-D-ribosyltransferase, EC 2.4.2.21
   Nicotinate ribonucleotide + Dimethylbenzimidazole → H+ + Niacin + alpha-Ribazole 5'-phosphate  (cytosol)
   KEGG R04148

4. alpha-ribazole 5-phosphate phosphatase, EC 3.1.3.73
   H2O + alpha-Ribazole 5'-phosphate → Phosphate + alpha-Ribazole  (cytosol)
   KEGG R04594

5. Adenosylcobalamin 5'-phosphate synthase, EC 2.7.8.26
   alpha-Ribazole + Adenosylcobinamide-GDP → H+ + GMP + Calomide  (cytosol)
   KEGG R05223

6. 5-aminolevulinate hydro-lyase (adding 5-aminolevulinate and cyclizing; porphobilinogen-forming), EC 4.2.1.24
   2 5-Aminolevulinate → 2 H2O + H+ + Porphobilinogen  (cytosol)
   KEGG R00036

7. porphobilinogen:(4-[2-carboxyethyl]-3-[carboxymethyl]pyrrol-2-yl)methyltransferase (hydrolysing), EC 2.5.1.61, 4.3.1.8
   H2O + 4 Porphobilinogen → 4 NH3 + Hydroxymethylbilane  (cytosol)
   KEGG R00084

8. Hydroxymethylbilane hydro-lyase(cyclizing), EC 4.2.1.75
   Hydroxymethylbilane → H2O + UroporphyrinogenIII  (cytosol)
   KEGG R03165

9. S-Adenosyl-L-methionine:uroporphyrin-III C-methyltransferase, EC 2.1.1.107
   2 S-Adenosyl-L-methionine + UroporphyrinogenIII → 2 S-Adenosyl-homocysteine + H+ + Precorrin 2  (cytosol)
   KEGG R03194

10. S-Adenosyl-L-methionine:uroporphyrin-III C-methyltransferase, EC 1.3.1.76
   NAD + Precorrin 2 → NADH + 2 H+ + Sirohydrochlorin  (cytosol)
   KEGG R03947

11. S-Adenosyl-L-methionine:uroporphyrin-III C-methyltransferase, EC 4.99.1.4
   Sirohydrochlorin + Fe2+ → 2 H+ + Siroheme  (cytosol)
   KEGG R02864

12. Uroporphyrinogen-III carboxy-lyase, EC 4.1.1.37
   4 H+ + UroporphyrinogenIII → 4 CO2 + CoproporphyrinogenIII  (cytosol)
   KEGG R03197

13. Coproporphyrinogen:oxygen oxidoreductase(decarboxylating), EC 1.3.3.3
   O2 + 2 H+ + CoproporphyrinogenIII → 2 H2O + 2 CO2 + ProtoporphyrinogenIX  (cytosol)
   KEGG R03220

14. Protoporphyrinogen-IX:oxygen oxidoreductase, EC 1.3.3.4
   3 O2 + 2 ProtoporphyrinogenIX → 6 H2O + 2 Protoporphyrin  (cytosol)
   KEGG R03222

15. protoheme ferro-lyase (protoporphyrin-forming), EC 4.99.1.1
   Protoporphyrin + Fe2+ ⇌ Heme + 2 H+  (cytosol)
   Genes: HI1160
   KEGG R00310

16. ATP:cobinamide Cobeta-adenosyltransferase, EC 2.5.1.17
   ATP + H+ + Cobinamide → Triphosphate + Adenosyl cobinamide  (cytosol)
   KEGG R07268

17. Adenosyl cobinamide kinase, EC 2.7.1.156
   ATP + Adenosyl cobinamide → ADP + H+ + Adenosyl cobinamide phosphate  (cytosol)
   KEGG R05221

18. Adenosyl cobinamide phosphate guanyltransferase, EC 2.7.7.62
   GTP + Adenosyl cobinamide phosphate → PPi + H+ + Adenosylcobinamide-GDP  (cytosol)
   KEGG R05222

Genes: HI0274, HI1349, HI1160